Cardiolipin Biosynthesis CL(8:0/11:0/11:0/i-12:0) (SMP0304543)

Organism: Mus musculus
Category: Metabolite Pathway / Metabolic

Description:
Cardiolipin (CL) is an important component of the inner mitochondrial membrane where it constitutes about 20% of the total lipid composition. It is essential for the optimal function of numerous enzymes that are involved in mitochondrial energy metabolism (Wikipedia). Cardiolipin biosynthesis occurs mainly in the mitochondria, but there also exists an alternative synthesis route for CDP-diacylglycerol that takes place in the endoplasmic reticulum. This second route may supplement this pathway. All membrane-localized enzymes are coloured dark green in the image. First, dihydroxyacetone phosphate (or glycerone phosphate) from glycolysis is used by the cytosolic enzyme glycerol-3-phosphate dehydrogenase [NAD(+)] to synthesize sn-glycerol 3-phosphate. Second, the mitochondrial outer membrane enzyme glycerol-3-phosphate acyltransferase esterifies an acyl-group to the sn-1 position of sn-glycerol 3-phosphate to form 1-acyl-sn-glycerol 3-phosphate (lysophosphatidic acid or LPA). Third, the enzyme 1-acyl-sn-glycerol-3-phosphate acyltransferase converts LPA into phosphatidic acid (PA or 1,2-diacyl-sn-glycerol 3-phosphate) by esterifying an acyl-group to the sn-2 position of the glycerol backbone. PA is then transferred to the inner mitochondrial membrane to continue cardiolipin synthesis. Fourth, magnesium-dependent phosphatidate cytidylyltransferase catalyzes the conversion of PA into CDP-diacylglycerol. Fifth, CDP-diacylglycerol--glycerol-3-phosphate 3-phosphatidyltransferase synthesizes phosphatidylglycerophosphate (PGP). Sixth, phosphatidylglycerophosphatase and protein-tyrosine phosphatase dephosphorylates PGP to form phosphatidylglycerol (PG). Last, cardiolipin synthase catalyzes the synthesis of cardiolipin by transferring a phosphatidyl group from a second CDP-diacylglycerol to PG. It requires a divalent metal cation cofactor.

Proteins:
Glycerol-3-phosphate dehydrogenase [NAD(+)], cytoplasmic (Gpd1, P13707); Glycerol-3-phosphate dehydrogenase [NAD(+)], cytoplasmic (Gpd1, Q5DTS5); 1-Acyl-sn-glycerol-3-phosphate acyltransferase epsilon (Agpat5, Q9D1E8); 1-acyl-sn-glycerol-3-phosphate acyltransferase epsilon (Agpat5, Q8CGN6); Phosphatidate cytidylyltransferase 2 (Cds2, Q99L43); Phosphatidate cytidylyltransferase 2 (Cds2, Q6NSU1); CDP-diacylglycerol--glycerol-3-phosphate 3-phosphatidyltransferase, mitochondrial (Pgs1, Q8BHF7); CDP-diacylglycerol--glycerol-3-phosphate 3-phosphatidyltransferase, mitochondrial (Pgs1, Q8R4R7); Phosphatidylglycerophosphatase and protein-tyrosine phosphatase 1 (Ptpmt1, Q66GT5); Phosphatidylglycerophosphatase and protein-tyrosine phosphatase 1 (Ptpmt1, Q9D622); Glycerol-3-phosphate acyltransferase; Cardiolipin synthase

Genes in the diagram:
Gpam, Crls1

Metabolites:
Coenzyme A; Cytidine monophosphate; Cytidine triphosphate; Dihydroxyacetone phosphate; Glycerol 3-phosphate; Hydrogen Ion; LysoPA(8:0/0:0); NAD; NADH; Octanoyl-CoA; PG(16:0/16:0); Phosphate; Pyrophosphate; Undecanoyl-CoA; Water

Reactions among these elements:
1. Dihydroxyacetone phosphate + NADH => Glycerol 3-phosphate + NAD; catalysed by Glycerol-3-phosphate dehydrogenase [NAD(+)], cytoplasmic (Gpd1)
2. Octanoyl-CoA + Glycerol 3-phosphate => Coenzyme A + LysoPA(8:0/0:0); catalysed by Glycerol-3-phosphate acyltransferase (Gpam)

References:
PMID 3027100, PMID 3755721, PMID 3015943, PMID 1721057, PMID 16682971, PMID 16141072